Benzoate degradation in Mycobacterium tuberculosis H37Rv
Subsystem of 83332.12 (emmamglass/ProbioticsAndWomensHealth), a genome-scale metabolic model of Mycobacterium tuberculosis H37Rv. It holds 14 reactions and 27 genes.
The model file names no subsystems; reactions are grouped by the subsystem or pathway that their identifiers have in BiGG, VMH, KEGG or MetaCyc, so a group may be only a fragment of its pathway.
Identifiers like strm:M444_01370 are KEGG genes, often of other species, which seem to stand in for this genome's matching genes.

1. (S)-5-oxo-2,5-dihydrofuran-2-acetate delta3-delat2-isomerase (rxn15642_c), EC 5.3.3.4
   (+)-Muconolactone => 3-oxoadipate-enol-lactone  (cytosol)
   Genes: strm:M444_01370

2. 4-Carboxymethylbut-3-en-4-olide enol-lactonohydrolase (rxn02144_c), EC 3.1.1.24
   3-oxoadipate-enol-lactone + H2O <=> 3-Oxoadipate + H+  (cytosol)
   Genes: psab:PSAB_20770 or mhi:Mhar_0725 or pdx:Psed_6465 or mmar:MODMU_2477 or mym:A176_007214 or elq:Ga0102493_111594

3. (S)-3-Hydroxybutanoyl-CoA:NADP+ oxidoreductase (rxn34632_c), EC 1.1.1.157
   NADPH + H+ + Acetoacetyl-CoA <=> (S)-3-Hydroxybutyryl-CoA + NADP  (cytosol)
   Genes: mtu:Rv1715 or mtu:Rv0468

4. 2-Hydroxy-4-oxobutane-1,2,4-tricarboxylate 2,3-hydro-lyase (rxn03089_c), EC 4.2.1.83
   4-Carboxy-4-hydroxy-2-oxoadipate <=> 4-Oxalomesaconate + H2O  (cytosol)
   Genes: pse:NH8B_3548 or sti:Sthe_2849

5. rxn03864 (rxn03864_c), EC 1.1.1.-
   2-Hydroxycyclohexane-1-carboxyl-CoA + NAD => 2-Oxocyclohexane-1-carbonyl-CoA + NADH + H+  (cytosol)
   Genes: nsn:EXE58_13740 or sphd:HY78_26210 or mche:BB28_06810

6. 3-hydroxypimeloyl-CoA:NAD+ oxidoreductase (rxn03617_c), EC 1.1.1.259
   3-Hydroxypimelyl-CoA + NAD <=> 3-Ketopimelyl-CoA + NADH + H+  (cytosol)
   Genes: cbw:RR42_s3042 or mtu:Rv0860

7. dicarboxylate 3oxoacyl-coa thiolase (c7:0) (rxn03866_c), EC 2.3.1.-
   CoA + 3-Ketopimelyl-CoA <=> Acetyl-CoA + Glutaryl-CoA  (cytosol)
   Genes: mtu:Rv2790c or blut:EW640_07480

8. pimeloyl-CoA:NAD+ oxidoreductase (rxn03622_c), EC 1.3.1.62
   Pimeloyl-CoA + NAD <=> 6-Carboxyhex-2-enoyl-CoA + NADH + H+  (cytosol)
   Genes: reh:H16_B0372 or rme:Rmet_5530

9. 4-Hydroxy-4-Methyl-2-Oxoglutarate Pyruvate-Lyase (Pyruvate-Forming) (rxn00004_c), EC 4.1.3.17
   Parapyruvate <=> 2 Pyruvate  (cytosol)
   Genes: lch:Lcho_0718

10. 4-Carboxy-4-Hydroxy-2-Oxoadipate Oxaloacetate-Lyase (Pyruvate-Forming) (rxn00255_c), EC 4.1.3.17
   4-Carboxy-4-hydroxy-2-oxoadipate <=> Pyruvate + Oxaloacetate  (cytosol)
   Genes: lch:Lcho_0718

11. 4-Carboxymuconolactone carboxy-lyase (rxn02483_c), EC 4.1.1.44
   4-Carboxymuconolactone + H+ => CO2 + 3-oxoadipate-enol-lactone  (cytosol)
   Genes: mphl:MPHLCCUG_03778 or mtf:TBFG_10786 or blas:BSY18_825

12. Benzoate:CoA ligase (AMP-forming) (rxn01035_c), EC 6.2.1.25
   ATP + CoA + Benzoate => PPi + AMP + H+ + Benzoyl-CoA  (cytosol)
   Genes: axn:AX27061_4854

13. Catechol:oxygen 2,3-oxidoreductase(decyclizing) (rxn00587_c), EC 1.13.11.2
   O2 + Catechol => 2-Hydroxymuconic semialdehyde + H+  (cytosol)

14. 2-Hydroxymuconate-Semialdehyde Formylhydrolase (rxn01896_c), EC 3.7.1.9
   2-Hydroxymuconic semialdehyde + H2O => Formate + H+ + Oxopent-4-enoate  (cytosol)
   Genes: fla:SY85_23985 or gez:FE251_04640